SRR9206443.asm1 (Gibbons-Lab/2021_microbiome_course_data): Xenobiotic tolerance
Organism: an organism or community that the file does not name
11 reactions and 4 genes.
The model file names no subsystems; reactions are grouped by the subsystem or pathway that their identifiers have in BiGG, VMH, KEGG or MetaCyc, so a group may be only a fragment of its pathway.

1. TNT nitroreductase 4 Hydroxylamino 2 6 dinitrotoluene
   H+ + 2 NADPH + 2 4 6 Trinitrotoluene → 4 Hydroxylamino 2 6 dinitrotoluene + H2O + 2 NADP+  (cytosol)
   Genes: k141_180_40

2. 2 4 6 dinitrotoluene meisenheimer dihydrideTNT derived hydroxylamines condensation
   4 Hydroxylamino 2 6 dinitrotoluene + 2 4 6 trinitrotoluene Meisenheimer dihydride complex → N N bis 3 5 dinitrotolyl amine + H2O + Nitrite  (cytosol)
   Genes: none (spontaneous)

3. N N bis 3 5 dinitrotolyl  amine extrusion pump
   N N bis 3 5 dinitrotolyl amine [cytosol] + H+ [periplasm] → N N bis 3 5 dinitrotolyl amine [extracellular space] + H+ [cytosol]
   Genes: k141_93_131 and k141_93_132 and k141_93_133

4. TNT nitroreductase 4 Hydroxylamino 2 6 dinitrotoluene
   H+ + 2 NADH + 2 4 6 Trinitrotoluene → 4 Hydroxylamino 2 6 dinitrotoluene + H2O + 2 NAD+  (cytosol)
   Genes: k141_180_40

5. TNT nitroreductase 2 Hydroxylamino 4 6 dinitrotoluene
   H+ + 2 NADPH + 2 4 6 Trinitrotoluene → 2 Hydroxylamino 4 6 dinitrotoluene + H2O + 2 NADP+  (cytosol)
   Genes: k141_180_40

6. 2 4 6 dinitrotoluene meisenheimer dihydrideTNT derived hydroxylamines condensation
   2 Hydroxylamino 4 6 dinitrotoluene + 2 4 6 trinitrotoluene Meisenheimer dihydride complex → N 2 methyl 3 5 dinitrophenyl 4 methyl 3 5 dinitroaniline + H2O + Nitrite  (cytosol)
   Genes: none (spontaneous)

7. N  2 methyl 3 5 dinitrophenyl  4 methyl 3 5 dinitroaniline extrusion pump
   N 2 methyl 3 5 dinitrophenyl 4 methyl 3 5 dinitroaniline [cytosol] + H+ [periplasm] → N 2 methyl 3 5 dinitrophenyl 4 methyl 3 5 dinitroaniline [extracellular space] + H+ [cytosol]
   Genes: k141_93_131 and k141_93_132 and k141_93_133

8. TNT nitroreductase 2 Hydroxylamino 4 6 dinitrotoluene
   H+ + 2 NADH + 2 4 6 Trinitrotoluene → 2 Hydroxylamino 4 6 dinitrotoluene + H2O + 2 NAD+  (cytosol)
   Genes: k141_180_40

9. TNT nitroreductase Meisenheimer monohydride complex forming
   H+ + NADPH + 2 2 4 6 Trinitrotoluene → NADP+ + 2 2 4 6 Trinitrotoluene Meisenheimer monohydride complex  (cytosol)

10. TNT nitroreductase Meisenheimer dihydride complex forming
   H+ + NADPH + 2 2 4 6 Trinitrotoluene Meisenheimer monohydride complex → NADP+ + 2 2 4 6 trinitrotoluene Meisenheimer dihydride complex  (cytosol)

11. 2 4 6 trinitrotoluene extrusion pump
   H+ [periplasm] + 2 4 6 Trinitrotoluene [cytosol] → H+ [cytosol] + 2 4 6 Trinitrotoluene [extracellular space]
   Genes: k141_93_131 and k141_93_132 and k141_93_133

Genes: k141_93_131, k141_93_132, k141_93_133, k141_180_40